KBase model GCF_000550785.1, a genome-scale metabolic model of Corynebacterium casei LMG S-19264: subsystems with one or two reactions
The model file names no subsystems; reactions are grouped by the subsystem or pathway that their identifiers have in BiGG, VMH, KEGG or MetaCyc, so a group may be only a fragment of its pathway.

Biosynthesis of siderophore group nonribosomal peptides
- H2O + Isochorismate -> Pyruvate + 2,3-Dihydroxy-2,3-dihydrobenzoate in the cytosol. Isochorismate pyruvate-hydrolase (EC 3.3.2.1), encoded by CCASEI_RS11695.

Cysteine Metabolism
- H2O + ATP + GTP + Sulfate <-> Phosphate + PPi + GDP + H+ + APS in the cytosol. Sulfate adenyltransferase, encoded by cysD and CCASEI_RS12975.
- H2S2O3 + O-Acetyl-L-serine + trdrd -> Acetate + H+ + Sulfite + L-Cysteine + trdox in the cytosol. O3-acetyl-L-serine:thiosulfate 2-amino-2-carboxyethyltransferase (reducing, L-cysteine-forming) (EC 2.5.1.47, 2.5.1.49), encoded by CCASEI_RS01805 and cysK.

S-adenosyl-L-methionine cycle I
- S-Ribosylhomocysteine -> Homocysteine + 4-5-dihydroxy-2-3-pentanedione in the cytosol. S-ribosylhomocysteine lyase (EC 4.4.1.21), encoded by CCASEI_RS10870.

(aminomethyl)phosphonate degradation
- H2O + PPi -> 2 Phosphate + H+ in the cytosol. diphosphate phosphohydrolase (EC 3.6.1.1), encoded by CCASEI_RS12610.

Taurine and hypotaurine metabolism
- ATP + Acetate <-> ADP + Acetylphosphate in the cytosol. ATP:acetate phosphotransferase (EC 2.7.2.1, 2.7.2.15), encoded by CCASEI_RS12775.
- Phosphate + Acetyl-CoA <-> CoA + Acetylphosphate in the cytosol. acetyl-CoA:phosphate acetyltransferase (EC 2.3.1.8), encoded by pta.

Transport, Vacuolar
- H2O [cytosol] -> H2O [extracellular space]. H2Ot5, no gene assigned.
- L-Glutamate [extracellular space] + H+ [extracellular space] <-> L-Glutamate [cytosol] + H+ [cytosol]. GLUt2, encoded by CCASEI_RS13975 and CCASEI_RS09155.

Purine and Pyrimidine Biosynthesis
- S-Dihydroorotate + Menaquinone 8 -> Orotate + Menaquinol 8 in the cytosol. dihydroorotic acid (menaquinone-8) (EC 1.3.3.1), encoded by CCASEI_RS07265.

Butirosin and neomycin biosynthesis
- NADH + FMN + 2 H+ -> NAD + FMNH2 in the cytosol. FMNH2:NAD+ oxidoreductase (EC 1.5.1.-, 1.5.1.29, 1.5.1.39), encoded by CCASEI_RS13900 and CCASEI_RS06815.

Teichoic acid biosynthesis
- Isopentenyldiphosphate + all-trans-Hexaprenyl diphosphate -> PPi + H+ + all-trans-Heptaprenyl diphosphate in the cytosol. trans-hexaprenyltranstransferase (EC 2.5.1.-, 2.5.1.30), encoded by CCASEI_RS02565.

Carbon fixation in photosynthetic organisms
- Sedoheptulose 1,7-bisphosphate <-> Glycerone-phosphate + D-Erythrose4-phosphate in the cytosol. Sedoheptulose 1,7-bisphosphate D-glyceraldehyde-3-phosphate-lyase (EC 4.1.2.-, 4.1.2.13), encoded by fbaA.
- D-fructose-6-phosphate + Glyceraldehyde3-phosphate <-> D-Xylulose5-phosphate + D-Erythrose4-phosphate in the cytosol. D-Fructose 6-phosphate:D-glyceraldehyde-3-phosphate glycolaldehyde transferase (EC 2.2.1.1), encoded by tkt.

Peptidoglycan Metabolism
- ATP + NH3 + Undecaprenyl-diphospho-N-acetylmuramoyl-(N-acetylglucosamine)-L-alanyl-D-glutamyl-L-lysyl-D-alanyl-D-alanine -> ADP + Phosphate + H+ + Undecaprenyl-diphospho-N-acetylmuramoyl-(N-acetylglucosamine)-L-alanyl-D-glutaminyl-L-lysyl-D-alanyl-D-alanine in the cytosol. Undecaprenyl-diphospho-N-acetylmuramoyl-(N-acetylglucosamine)- (EC 6.3.1.2), encoded by CCASEI_RS05155 and glnA and glnA and glnA.

Aminobenzoate degradation
- H2O + Benzamide -> NH3 + Benzoate in the cytosol. Acylamide aminohydrolase (EC 3.5.1.4), encoded by CCASEI_RS12915.
- H2O + 4-Nitrophenyl phosphate -> Phosphate + PNP in the cytosol. 4-Nitrophenyl phosphate phosphohydrolase (EC 3.1.3.1, 3.1.3.2, 3.1.3.41), encoded by CCASEI_RS05615.

Sulfur metabolism
- APS + trdrd -> AMP + H+ + Sulfite + trdox in the cytosol. AMP,sulfite:thioredoxin-disulfide oxidoreductase(adenosine-5'-phosphosulfate-forming) (EC 1.8.4.10), encoded by CCASEI_RS12985.
- 3-phosphoadenylylsulfate + trdrd -> Adenosine 3-5-bisphosphate + H+ + Sulfite + trdox in the cytosol. adenosine 3',5'-bisphosphate,sulfite:oxidized-thioredoxin oxidoreductase (3'-phosphoadenosine-5'-phosphosulfate -forming) (EC 1.8.4.8), encoded by CCASEI_RS12985.

Lipoic acid metabolism
- ATP + Lipoate <-> PPi + Lipoyl-AMP in the cytosol. ATP:lipoate adenylyltransferase (EC 2.7.7.63), encoded by lplB.

superoxide radicals degradation
- 2 H+ + 2 O2- -> O2 + H2O2 in the cytosol. Superoxide:superoxide oxidoreductase (EC 1.15.1.1), encoded by CCASEI_RS13400.

superpathway of chorismate metabolism
- H2O + GTP -> Formate + H+ + 7,8-Dihydroneopterin 3'-triphosphate in the cytosol. GTP 7,8-8,9-dihydrolase (EC 3.5.4.16), encoded by folE.
- 1-4-Dihydroxy-2-naphthoate + Farnesylfarnesylgeraniol -> CO2 + PPi + 2-Demethylmenaquinol 8 in the cytosol. 1,4-dihydroxy-2-naphthoate octaprenyltransferase (EC 2.5.1.74), no gene assigned.

TCA cycle VII (acetate-producers)
- L-Malate + Ubiquinone-8 -> Oxaloacetate + Ubiquinol-8 in the cytosol. FAD-dependent malate dehydrogenase (EC 1.1.5.4, 1.1.99.16), encoded by mqo.

Lysine degradation
- 2-Oxo-6-aminocaproate -> H2O + H+ + delta1-Piperideine-2-carboxylate in the cytosol. 6-Amino-2-oxohexanoate cyclation, no gene assigned.

Alanine and Aspartate Metabolism
- H2O + FAD + H+ + D-Alanine <-> NH3 + Pyruvate + FADH2 in the cytosol. D-Amino acid dehydrogenase (EC 1.4.99.1), encoded by CCASEI_RS03620.

Glutathione metabolism
- H2O + Cys-Gly <-> Glycine + L-Cysteine in the cytosol. L-cysteinylglycine dipeptidase (EC 3.4.11.1, 3.4.11.2, 3.4.11.23), encoded by (map and map) or CCASEI_RS05280 or CCASEI_RS06895 or (pepN and pepN).
- L-Glutamate + Cys-Gly -> H2O + GSH in the cytosol. glutathione gamma-glutamylaminopeptidase (EC 2.3.2.2, 3.4.19.13), no gene assigned.

heterolactic fermentation
- NAD + 6-Phospho-D-gluconate <-> NADH + CO2 + D-Ribulose5-phosphate in the cytosol. rxn11040 (EC 1.1.1.343, 1.1.1.44), encoded by gnd.

ATP biosynthesis
- ADP [cytosol] + Phosphate [cytosol] + 4 H+ [extracellular space] <-> H2O [cytosol] + ATP [cytosol] + 3 H+ [cytosol]. F(1)-ATPase (EC 3.6.3.14, 7.1.2.2), encoded by CCASEI_RS08600 and atpD and CCASEI_RS08630 and atpA and CCASEI_RS08590 and CCASEI_RS08610.

adenosylcobalamin biosynthesis II (aerobic)
- S-Adenosyl-L-methionine + UroporphyrinogenIII <-> S-Adenosyl-homocysteine + H+ + Precorrin 1 in the cytosol. S-adenosyl-L-methionine:uroporphyrinogen-III C-methyltransferase (EC 2.1.1.107), encoded by cobA and CCASEI_RS02325.
- S-Adenosyl-L-methionine + Precorrin 1 <-> S-Adenosyl-homocysteine + Precorrin 2 in the cytosol. S-adenosyl-L-methionine:precorrin-1 C-methyltransferase (EC 2.1.1.107), encoded by cobA and CCASEI_RS02325.

D-Alanine metabolism
- L-Alanine <-> D-Alanine in the cytosol. alanine racemase (EC 5.1.1.1), encoded by alr.
- ATP + 2 D-Alanine -> ADP + Phosphate + H+ + Ala-Ala in the cytosol. D-AlanineD-Alanine ligase (ADP-forming) (EC 6.3.2.4), no gene assigned.

Butanoate metabolism
- ATP + CoA + Acetoacetate -> PPi + AMP + H+ + Acetoacetyl-CoA in the cytosol. Acetoacetate:CoA ligase (AMP-forming) (EC 6.2.1.16), encoded by CCASEI_RS04415 and CCASEI_RS02240 and CCASEI_RS02235 and CCASEI_RS02230.

superpathway of methylglyoxal degradation
- D-Lactate + Ubiquinone-8 -> Pyruvate + Ubiquinol-8 in the cytosol. D-lactate dehydrogenase (EC 1.1.-.-, 1.1.2.4, 1.1.5.-), encoded by dld.

aerobic respiration I (cytochrome c)
- NADH + H+ + Ubiquinone-8 -> NAD + Ubiquinol-8 in the cytosol. dihydronicotinamide adenine dinucleotide-coenzyme Q reductase (EC 1.6.5.2, 1.6.5.3, 1.6.5.9), encoded by CCASEI_RS07085.
- Succinate + Ubiquinone-8 <-> Fumarate + Ubiquinol-8 in the cytosol. fumarate reductase complex (i.e. FRD, involved in anaerobic respiration, repressed in aerobic respiration) (EC 1.3.5.1, 1.3.99.1), encoded by CCASEI_RS02110 or (CCASEI_RS02115 and CCASEI_RS02110).

Synthesis and degradation of ketone bodies
- Succinyl-CoA + Acetoacetate <-> Succinate + Acetoacetyl-CoA in the cytosol. succinyl-CoA:acetoacetate CoA-transferase (EC 2.8.3.5), encoded by CCASEI_RS13785 or CCASEI_RS13790.

ophiobolin F biosynthesis
- Isopentenyldiphosphate + Geranylgeranyl diphosphate -> PPi + H+ + pendp in the cytosol. geranylgeranyl-diphosphate:isopentenyl-diphosphate transtransferase (EC 2.5.1.81), encoded by CCASEI_RS02565.

enterobacterial common antigen biosynthesis
- UDP-N-acetylglucosamine + Undecaprenylphosphate <-> UMP + Undecaprenyl diphospho N-acetyl-glucosamine in the cytosol. UDP-N-acetyl-D-glucosamine:undecaprenyl-phosphate N-acetyl-D-glucosamine phosphotransferase (EC 2.7.8.33), encoded by CCASEI_RS08635.

Quinone Biosynthesis
- Isopentenyldiphosphate + pendp -> PPi + H+ + all-trans-Hexaprenyl diphosphate in the cytosol. PPTT (EC 2.5.1.-, 2.5.1.33), encoded by CCASEI_RS02565.

Selenocompound metabolism
- H2O + ATP + Selenide <-> Phosphate + AMP + 2 H+ + Selenophosphate in the cytosol. ATP:selenide, water phosphotransferase (EC 2.7.9.3), encoded by selD.

pyruvate to cytochrome bo oxidase electron transfer
- H2O + Pyruvate + Ubiquinone-8 -> CO2 + Acetate + Ubiquinol-8 in the cytosol. pyruvic (cytochrome b1) dehydrogenase (EC 1.2.2.2, 1.2.5.1), encoded by CCASEI_RS12330.

long-chain fatty acid activation
- ATP + CoA + ocdca -> PPi + AMP + H+ + strcoa in the cytosol. acyl-coenzyme A ligase (EC 6.2.1.3), encoded by CCASEI_RS04415 and CCASEI_RS02240 and CCASEI_RS02235 and CCASEI_RS02230.
- ATP + CoA + Myristic acid -> PPi + AMP + H+ + Myristoyl-CoA in the cytosol. acyl-coenzyme A ligase (EC 6.2.1.3), encoded by CCASEI_RS04415 and CCASEI_RS02240 and CCASEI_RS02235 and CCASEI_RS02230.

Valine, leucine, and isoleucine metabolism
- NAD + 3-Hydroxyisobutyrate <-> NADH + H+ + 3-Oxo-2-methylpropanoate in the cytosol. 3-Hydroxy-2-methylpropanoate:NAD+ oxidoreductase (EC 1.1.1.31), encoded by mmsB or CCASEI_RS12630.
- NAD + 2-Isopropylmalate -> NADH + CO2 + 4MOP in the cytosol. 3-isopropylmalate dehydrogenase, no gene assigned.

Carbon fixation pathways in prokaryotes
- Fumarate + FADH2 -> FAD + Succinate + H+ in the cytosol. Succinate:(acceptor) oxidoreductase (EC 1.3.99.1), encoded by CCASEI_RS02115 and CCASEI_RS02110.

superpathway of cytosolic glycolysis (plants), pyruvate dehydrogenase and TCA cycle
- NAD + CoA + 2-Oxoglutarate <-> NADH + CO2 + Succinyl-CoA in the cytosol. 2-Oxoglutarate dehydrogenase complex (EC 1.2.1.M9, 1.2.4.2, 1.8.1.4), encoded by CCASEI_RS08925 or CCASEI_RS08925.

Channel-type facilitator
- H+ [extracellular space] + K+ [cytosol] <-> H+ [cytosol] + K+ [extracellular space]. potassium transport out via proton antiport (EC 2.A.37.-.-), encoded by CCASEI_RS04605 or (CCASEI_RS04610 and CCASEI_RS04890).

Styrene degradation
- H2O + Acrylamide -> NH3 + Acrylate in the cytosol. AMID5 (EC 3.5.1.4), encoded by CCASEI_RS12915.

trehalose biosynthesis I
- UDP-glucose + D-glucose-6-phosphate <-> UDP + Trehalose 6-phosphate in the cytosol. UDPglucose:D-glucose-6-phosphate 1-alpha-D-glucosyltransferase (EC 2.4.1.15), encoded by CCASEI_RS12375.

Nucleotide Metabolism
- AMP + Triphosphate <-> ADP + PPi in the cytosol. adenylate kinase (Inorganic triphosphate), encoded by CCASEI_RS02930.

arsenic detoxification (mammals)
- Arsenite [cytosol] <-> Arsenite [extracellular space]. arsenite transporter via uniport, encoded by CCASEI_RS03980.

superpathway of histidine, purine, and pyrimidine biosynthesis
- S-Dihydroorotate + Ubiquinone-8 -> Orotate + Ubiquinol-8 in the cytosol. (S)-dihydroorotate:quinone oxidoreductase (EC 1.3.3.1, 1.3.5.2), encoded by CCASEI_RS07265.

Transport, Outer Membrane Porin
- K+ [extracellular space] <-> K+ [cytosol]. Potassium uptake (EC 1.A.1.-.-), encoded by CCASEI_RS11075.

Tryptophan metabolism
- H2O + Indole-3-acetamide -> NH3 + Indoleacetate in the cytosol. Indole-3-acetamide amidohydrolase (EC 3.5.1.4), encoded by CCASEI_RS12915.

Respiration
- NADP + H+ + Reducedferredoxin <-> NADPH + Oxidizedferredoxin in the cytosol. Ferredoxin:NADP+ oxidoreductase (EC 1.18.1.2), encoded by CCASEI_RS12785.

sedoheptulose bisphosphate bypass
- ATP + Sedoheptulose7-phosphate <-> ADP + H+ + Sedoheptulose 1,7-bisphosphate in the cytosol. ATP:Sedoheptulose 7-phosphate 1-phosphotransferase (EC 2.7.1.11), encoded by CCASEI_RS08420.

pyruvate fermentation to ethanol II
- Pyruvate + H+ <-> CO2 + Acetaldehyde in the cytosol. pyruvate carboxy-lyase (acetaldehyde-forming) (EC 4.1.1.1), encoded by CCASEI_RS13915.

pentose phosphate pathway (oxidative branch) I
- NADP + D-glucose-6-phosphate <-> NADPH + H+ + 6-phospho-D-glucono-1-5-lactone in the cytosol. D-glucose-6-phosphate:NADP+ 1-oxidoreductase (EC 1.1.1.363, 1.1.1.49), encoded by zwf.

Fatty acid activation
- ATP + CoA + octadecenoate -> PPi + AMP + Octadecenoyl-CoA in the cytosol. fatty-acid--CoA ligase (octadecenoate), encoded by CCASEI_RS04415 and CCASEI_RS02240 and CCASEI_RS02235 and CCASEI_RS02230.

Lipids
- 12 NADPH + Acetyl-CoA + 17 H+ + 6 Malonyl-CoA -> 5 H2O + 12 NADP + 7 CoA + 6 CO2 + Myristic acid in the cytosol. b-ketoacyl synthetase (n-C14:0), no gene assigned.

L-leucine degradation I
- NAD + CoA + 4MOP -> NADH + CO2 + Isovaleryl-CoA in the cytosol. 4-methyl-2-oxopentanoate:NAD+ oxidoreductase (CoA-mehtylpropanoylating) (EC 1.2.1.25), no gene assigned.

L-isoleucine degradation I
- NAD + CoA + 3MOP -> NADH + CO2 + 2-Methylbutyryl-CoA in the cytosol. (S)-3-methyl-2-oxopentanoate:NAD+ 2-oxidoreductase (CoA-methylbutanoylating) (EC 1.2.1.-, 1.2.1.25), no gene assigned.

L-lysine biosynthesis I
- Pyruvate + L-Aspartate4-semialdehyde -> 2 H2O + H+ + Dihydrodipicolinate in the cytosol. L-Aspartate-4-semialdehyde hydro-lyase (adding pyruvate and cyclizing) (EC 4.2.1.52), no gene assigned.

Fatty acid synthesis
- 8 H2O + 16 NADP + 7 CO2 + 7 ACP + Octadecanoyl-ACP -> 16 NADPH + 15 H+ + Acetoacetyl-ACP + 7 Malonyl-acyl-carrierprotein- in the cytosol. Fatty acid biosynthesis (n-C18:0), no gene assigned.
- 15 NADPH + Acetyl-CoA + 22 H+ + 8 Malonyl-CoA -> 7 H2O + 15 NADP + 9 CoA + 8 CO2 + octadecenoate in the cytosol. b-ketoacyl synthetase (n-C18:1), no gene assigned.

Threonine and Lysine Metabolism
- NADPH + NH3 + 2 H+ + tetrahydrodipicolinate -> NADP + meso-2,6-Diaminopimelate in the cytosol. diaminopimelate dehydrogenase, no gene assigned.

Lipid A-core biosynthesis (E. coli K-12)
- 3 H+ + kdo2-lipid a + ADP-L-glycero-D-manno-heptose -> ADP + heptosyl-kdo2-lipidA in the cytosol. heptosyltransferase I (LPS core synthesis) (EC 2.4.-.-), no gene assigned.
- ADP-L-glycero-D-manno-heptose + heptosyl-kdo2-lipidA -> ADP + heptosyl-heptosyl-kdo2-lipidA in the cytosol. heptosyltransferase II (LPS core synthesis) (EC 2.-.-.-), no gene assigned.

superpathway of (Kdo)2-lipid A biosynthesis
- D-Ribulose5-phosphate -> D-Arabinose5-phosphate in the cytosol. D-arabinose-5-phosphate aldose-ketose-isomerase (EC 5.3.1.13), no gene assigned.